(aminomethyl)phosphonate degradation in an organism or community that the file does not name
Subsystem of C_scindens_ATCC35704 (cumbof/muODE), a genome-scale metabolic model of an organism or community that the file does not name. It holds 6 reactions and 2 genes.

1. diphosphate phosphohydrolase, EC 3.6.1.1
   H2O + PPi → 2 Phosphate + H+  (cytosol)
   Genes: CP036170_1_3317

2. Triphosphate phosphohydrolase, EC 3.6.1.1
   H2O + Triphosphate → PPi + Phosphate + H+  (cytosol)
   Genes: CP036170_1_3317

3. AMP:diphosphate phospho-D-ribosyltransferase, EC 2.4.2.7
   PRPP + Adenine → PPi + H+ + AMP  (cytosol)
   Genes: CP036170_1_3349

4. GMP:diphosphate 5-phospho-alpha-D-ribosyltransferase, EC 2.4.2.7
   PRPP + Guanine → PPi + H+ + GMP  (cytosol)
   Genes: CP036170_1_3349

5. 1-(5'-Phosphoribosyl)-5-amino-4-imidazolecarboxamide:pyrophosphate phosphoribosyltransferase, EC 2.4.2.7
   PRPP + 5-Amino-4-imidazolecarboxyamide → PPi + H+ + AICAR  (cytosol)
   Genes: CP036170_1_3349

6. adenine phosphoribosyltransferase, EC 2.4.2.7
   PPi + H+ + AICAR ⇌ PRPP + C04051  (cytosol)
   Genes: CP036170_1_3349